Terpenoid backbone biosynthesis in Escherichia coli PA32
Subsystem of AGORA2 Escherichia coli PA32, a genome-scale metabolic model of Escherichia coli PA32, version 2.01. It holds 16 reactions and 9 genes.

1. 1-deoxy-D-xylulose 5-phosphate synthase, EC 4.1.3.37
   Glyceraldehyde 3-phosphate + H+ + Pyruvate → CO2 + 1-deoxy-D-xylulose 5-phosphate  (cytosol)
   Genes: 1005503.3.583.peg
   MetaNetX MNXR55306

2. 1-deoxy-D-xylulose reductoisomerase, reversible, EC 1.1.1.267
   1-deoxy-D-xylulose 5-phosphate + H+ + NADPH ⇌ 2-C-methyl-D-erythritol 4-phosphate + NADP+  (cytosol)
   Genes: ECPA32_RS23495
   MetaNetX MNXR1818

3. 2-C-methyl-D-erythritol 4-phosphate cytidylyltransferase, EC 2.7.7.60
   2-C-methyl-D-erythritol 4-phosphate + CTP + H+ → 4-(cytidine 5-diphospho)-2-C-methyl-D-erythritol + Diphosphate  (cytosol)
   Genes: ECPA32_RS08310
   MetaNetX MNXR69431

4. 4-(cytidine 5-diphospho)-2-C-methyl-D-erythritol kinase, EC 2.7.1.148
   4-(cytidine 5-diphospho)-2-C-methyl-D-erythritol + ATP → 2-phospho-4-(cytidine 5-diphospho)-2-C-methyl-D-erythritol + ADP + H+  (cytosol)
   Genes: ECPA32_RS16810
   MetaNetX MNXR1102

5. 2-C-methyl-D-erythritol 2,4-cyclodiphosphate synthase, EC 4.6.1.12
   2-phospho-4-(cytidine 5-diphospho)-2-C-methyl-D-erythritol → 2-C-methyl-D-erythritol 2,4-cyclodiphosphate + CMP  (cytosol)
   Genes: ECPA32_RS08315
   MetaNetX MNXR3474

6. 2C-methyl-D-erythritol 2,4 cyclodiphosphate dehydratase, EC 1.17.7.1
   2-C-methyl-D-erythritol 2,4-cyclodiphosphate + NADH → 1-hydroxy-2-methyl-2-(E)-butenyl 4-diphosphate + H2O + NAD+  (cytosol)
   Genes: ECPA32_RS09325
   MetaNetX MNXR55700

7. 1-hydroxy-2-methyl-2-(E)-butenyl 4-diphosphate reductase (dmpp), EC 1.17.1.2
   1-hydroxy-2-methyl-2-(E)-butenyl 4-diphosphate + H+ + NADH → Dimethylallyl diphosphate + H2O + NAD+  (cytosol)
   Genes: ECPA32_RS24190
   MetaNetX MNXR68731

8. 4-hydroxy-3-methylbut-2-enyl diphosphate reductase (NADP), reversible, EC 1.17.1.2
   1-hydroxy-2-methyl-2-(E)-butenyl 4-diphosphate + H+ + NADPH ⇌ Dimethylallyl diphosphate + H2O + NADP+  (cytosol)
   Genes: ECPA32_RS24190
   MetaNetX MNXR71767

9. 1-hydroxy-2-methyl-2-(E)-butenyl 4-diphosphate reductase (ipdp), EC 1.17.1.2
   1-hydroxy-2-methyl-2-(E)-butenyl 4-diphosphate + H+ + NADH → H2O + Isopentenyl diphosphate + NAD+  (cytosol)
   Genes: ECPA32_RS24190
   MetaNetX MNXR55660

10. geranylgeranyltranstransferase, EC 2.5.1.81
   2-trans,6-trans,10-trans-geranylgeranyl diphosphate(3-) + Isopentenyl diphosphate → all-trans-Pentaprenyl diphosphate + Diphosphate  (cytosol)
   Genes: ECPA32_RS06075
   MetaNetX MNXR71442

11. trans-pentaprenyltranstransferase, EC 2.5.1.90
   Isopentenyl diphosphate + all-trans-Pentaprenyl diphosphate → all-trans-Hexaprenyl diphosphate + Diphosphate  (cytosol)
   Genes: ECPA32_RS06075
   MetaNetX MNXR74519

12. trans-hexaprenyltranstransferase, EC 2.5.1.30
   all-trans-Hexaprenyl diphosphate + Isopentenyl diphosphate → all-trans-Heptaprenyl diphosphate + Diphosphate  (cytosol)
   Genes: ECPA32_RS06075
   MetaNetX MNXR69238

13. all-trans-Heptaprenyltransferase, EC 2.5.1.90
   all-trans-Heptaprenyl diphosphate + Isopentenyl diphosphate → all-trans-Octaprenyl diphosphate + Diphosphate  (cytosol)
   Genes: ECPA32_RS06075
   MetaNetX MNXR74518

14. prenyl transferase, EC 2.5.1.30
   Farnesyl diphosphate + 4 Isopentenyl diphosphate → all-trans-Heptaprenyl diphosphate + 4 Diphosphate  (cytosol)

15. isopentenyl-diphosphateNAD(P)+ oxidoreductase, EC 1.17.1.2
   1-hydroxy-2-methyl-2-(E)-butenyl 4-diphosphate + H+ + NADPH → H2O + Isopentenyl diphosphate + NADP+  (cytosol)
   Genes: ECPA32_RS24190
   MetaNetX MNXR57060

16. solanesyl-diphosphate:4-hydroxybenzoate nonaprenyltransferase
   4-hydroxybenzoate + all-trans-Nonaprenyl diphosphate; solanesyl diphosphate ⇌ Nonaprenyl-4-hydroxybenzoate + Diphosphate  (cytosol)
   Genes: ECPA32_RS01710

Genes: ECPA32_RS16810, ECPA32_RS24190, ECPA32_RS23495, 1005503.3.583.peg, ECPA32_RS06075, ECPA32_RS09325, ECPA32_RS08315, ECPA32_RS08310, ECPA32_RS01710